1460650.0 (lanl/friendlyNets): Inositol phosphate metabolism
Organism: Bacillus sp. JCM 19056
6 reactions and 6 genes.
The model file names no subsystems; reactions are grouped by the subsystem or pathway that their identifiers have in BiGG, VMH, KEGG or MetaCyc, so a group may be only a fragment of its pathway.

1. 1D-myo-Inositol 1-phosphate phosphohydrolase, EC 3.1.3.25
   Inositol 1-phosphate + H2O => L-Inositol + Phosphate  (cytosol)
   Genes: WP_070081769.1 or WP_077721702.1

2. ATP:5-dehydro-2-deoxy-D-gluconate 6-phosphotransferase, EC 2.7.1.92
   5-Dehydro-2-deoxy-D-gluconate + ATP => DKHP + ADP + H+  (cytosol)
   Genes: WP_176283616.1

3. 2-Deoxy-5-keto-D-gluconic acid 6-phosphate Dihydroxyacetone phosphate-lyase, EC 4.1.2.29
   DKHP <=> 3-Oxopropanoate + Glycerone-phosphate  (cytosol)
   Genes: WP_176283613.1

4. 5-Deoxy-glucuranate isomerase, EC 5.3.1.-
   5-Deoxy glucuronic acid <=> DKH  (cytosol)
   Genes: WP_176283617.1

5. 1D-myo-Inositol 4-phosphate phosphohydrolase, EC 3.1.3.25
   Inositol 4-phosphate + H2O => Phosphate + L-Inositol  (cytosol)
   Genes: WP_070081769.1 or WP_077721702.1

6. 2,4,6/3,5-Pentahydroxycyclohexanone hydro-lyase, EC 4.2.1.44
   2-Inosose => DKDI + H2O  (cytosol)
   Genes: WP_102422099.1